One subsystem of SRR9274592.asm1 (Gibbons-Lab/2021_microbiome_course_data), a genome-scale metabolic model of an organism or community that the file does not name: 5 reactions and 3 genes.
The model file names no subsystems; reactions are grouped by the subsystem or pathway that their identifiers have in BiGG, VMH, KEGG or MetaCyc, so a group may be only a fragment of its pathway.

1. Hydroxymethylpyrimidine kinase (CTP)
   4-Amino-5-hydroxymethyl-2-methylpyrimidine + CTP -> 4-Amino-2-methyl-5-phosphomethylpyrimidine + CDP + H+  (cytosol)
   Genes: k141_148_50
   MetaNetX MNXR143165

2. Hydroxymethylpyrimidine kinase (UTP)
   4-Amino-5-hydroxymethyl-2-methylpyrimidine + UTP -> 4-Amino-2-methyl-5-phosphomethylpyrimidine + H+ + UDP  (cytosol)
   Genes: k141_148_50
   MetaNetX MNXR143166

3. Hydroxymethylpyrimidine kinase (GTP)
   4-Amino-5-hydroxymethyl-2-methylpyrimidine + GTP -> 4-Amino-2-methyl-5-phosphomethylpyrimidine + GDP + H+  (cytosol)
   Genes: k141_148_50
   MetaNetX MNXR143167

4. 5,10-methylenetetrahydrofolate reductase (FADH2), EC 1.7.99.5
   FADH2 + H+ + 5,10-Methylenetetrahydrofolate -> 5-Methyltetrahydrofolate + FAD  (cytosol)
   Genes: k141_39_157
   MetaNetX MNXR101753

5. Phosphopantothenate-cysteine ligase, EC 6.3.2.5
   D-4'-Phosphopantothenate + CTP + L-Cysteine -> N-((R)-4-Phosphopantothenoyl)-L-cysteine + CDP + H+ + Phosphate  (cytosol)
   Genes: k141_20_180
   MetaNetX MNXR103118

Subsystem: Vitamins and Cofactor Biosynthesis